Non-carrier-mediated transport across the mitochondrial membrane in an organism or community that the file does not name
Subsystem of Result_A_niger_iMA871 (ankueken/SCC), a genome-scale metabolic model of an organism or community that the file does not name. It holds 28 reactions.

1. 1036
   H2O (H2O) <=> H2O (H2Om)

2. 1038
   CO2 (CO2) <=> CO2 (CO2m)

3. 1037
   Oxygen (O2) <=> Oxygen (O2m)

4. 1039
   NH3 (NH3) <=> NH3 (NH3m)

5. 1042
   Acetate (AC) <=> Acetate (ACm)

6. 1043
   Butanoate (C40e) <=> Butanoate (C40)

7. 1040
   Ethanol (ETH) <=> Ethanol (ETHm)

8. 1041
   Acetaldehyde (ACAL) <=> Acetaldehyde (ACALm)

9. 1046
   Decanoate (C100e) <=> Decanoate (C100)

10. 1047
   Dodecanoate (C120e) <=> Dodecanoate (C120)

11. 1044
   Hexanoate (C60e) <=> Hexanoate (C60)

12. 1045
   Octanoate (C80e) <=> Octanoate (C80)

13. 1049
   Tetradecenoate (C141e) <=> Tetradecenoate (C141)

14. 1048
   Tetradecanoate (C140e) <=> Tetradecanoate (C140)

15. 1055
   Heptadecenoate (C171e) <=> Heptadecenoate (C171)

16. 1056
   Octadecanoate (C180e) <=> Octadecanoate (C180)

17. 1057
   Octadecenoate (C181e) <=> Octadecenoate (C181)

18. 1058
   Octadecadienoate (C182e) <=> Octadecadienoate (C182)

19. 1051
   Hexadecanoate (C160e) <=> Hexadecanoate (C160)

20. 1052
   Hexadecenoate (C161e) <=> Hexadecenoate (C161)

21. 1053
   Hexadecadienoate (C162e) <=> Hexadecadienoate (C162)

22. 1054
   Heptadecanoate (C170e) <=> Heptadecanoate (C170)

23. 1050
   Pentadecanoate (C150e) <=> Pentadecanoate (C150)

24. 1059
   Octadecatrienoate (C183e) <=> Octadecatrienoate (C183)

25. 1062
   Nonadecadienoate (C192e) <=> Nonadecadienoate (C192)

26. 1063
   Eicosanoate (C200e) <=> Eicosanoate (C200)

27. 1060
   Nonadecanoate (C190e) <=> Nonadecanoate (C190)

28. 1061
   Nonadecenoate (C191e) <=> Nonadecenoate (C191)